Pyruvate metabolism in Apilactobacillus ozensis DSM 23829 = JCM 17196
Subsystem of Lactobacillus ozensis DSM 23829 = JCM 17196 (Tjmoutinho/Lactobacillus), a genome-scale metabolic model of Apilactobacillus ozensis DSM 23829 = JCM 17196. It holds 6 reactions and 11 genes.
The model file names no subsystems; reactions are grouped by the subsystem or pathway that their identifiers have in BiGG, VMH, KEGG or MetaCyc, so a group may be only a fragment of its pathway.

- 2 Cytochrome c3+ + D-Lactate <-> Pyruvate + 2 H+ + 2 Cytochrome c2+ in the cytosol. (R)-Lactate:ferricytochrome-c 2-oxidoreductase (EC 1.1.2.4), encoded by 1423781_._3_._peg_._204 or 1423781_._3_._peg_._205 or 1423781_._3_._peg_._858.
- NAD + D-Lactate <-> NADH + Pyruvate + H+ in the cytosol. (R)-Lactate:NAD+ oxidoreductase (EC 1.1.1.28), encoded by (1423781_._3_._peg_._204 or 1423781_._3_._peg_._205 or 1423781_._3_._peg_._858) or (1423781_._3_._peg_._204 or 1423781_._3_._peg_._205 or 1423781_._3_._peg_._858).
- 2 Cytochrome c3+ + L-Lactate <-> Pyruvate + 2 H+ + 2 Cytochrome c2+ in the cytosol. (S)-Lactate:ferricytochrome-c 2-oxidoreductase (EC 1.1.2.3), encoded by 1423781_._3_._peg_._1514 or 1423781_._3_._peg_._1515 or 1423781_._3_._peg_._2230.
- Phosphate + Oxaloacetate + H+ <-> H2O + CO2 + Phosphoenolpyruvate in the cytosol. phosphate:oxaloacetate carboxy-lyase (adding phosphate;phosphoenolpyruvate-forming) (EC 4.1.1.31), encoded by 1423781_._3_._peg_._589 or 1423781_._3_._peg_._590.
- Oxaloacetate + H+ -> CO2 + Pyruvate in the cytosol. oxaloacetate carboxy-lyase (pyruvate-forming) (EC 1.1.1.38, 1.1.1.40, 4.1.1.112), encoded by 1423781_._3_._peg_._353.
- NAD + L-Malate -> NADH + CO2 + Pyruvate in the cytosol. (S)-malate:NAD+ oxidoreductase (decarboxylating) (EC 1.1.1.38, 1.1.1.39), encoded by 1423781_._3_._peg_._1622 or 1423781_._3_._peg_._1623.